One subsystem of AGORA2 Blautia nov ERR1022294, a genome-scale metabolic model of Blautia nov ERR1022294, version 2.01: 3 reactions and 6 genes.

1. prephenate dehydrogenase, EC 1.3.1.12
   NAD+ + Prephenate -> 3-(4-hydroxyphenyl)pyruvate + CO2 + NADH  (cytosol)
   Genes: ERR1022294.contigs.RAST.CDS.1718

2. Tyrosine Transaminase, EC 2.6.1.1, 2.6.1.5, 2.6.1.57, 2.6.1.9
   2-Oxoglutarate + L-tyrosine <-> 3-(4-hydroxyphenyl)pyruvate + L-glutamate  (cytosol)
   Genes: (ERR1022294.contigs.RAST.CDS.738 or ERR1022294.contigs.RAST.CDS.3084 or ERR1022294.contigs.RAST.CDS.158 or ERR1022294.contigs.RAST.CDS.1630) or ERR1022294.contigs.RAST.CDS.3084 or (ERR1022294.contigs.RAST.CDS.3187 and unknown gene)

3. PrephenateNADP+ oxidoreductase(decarboxylating), EC 1.3.1.13
   NADP+ + Prephenate -> 3-(4-hydroxyphenyl)pyruvate + CO2 + NADPH  (cytosol)
   Genes: ERR1022294.contigs.RAST.CDS.1718

Subsystem: Tyrosine metabolism